Nucleotide Metabolism in an organism or community that the file does not name
Subsystem of SRR9221928.asm1 (Gibbons-Lab/2021_microbiome_course_data), a genome-scale metabolic model of an organism or community that the file does not name. It holds 31 reactions and 12 genes.
The model file names no subsystems; reactions are grouped by the subsystem or pathway that their identifiers have in BiGG, VMH, KEGG or MetaCyc, so a group may be only a fragment of its pathway.

1. Adenylate kinase (Inorganic triphosphate), EC 2.7.4.3
   AMP + Inorganic triphosphate <-> ADP + Diphosphate  (cytosol)
   Genes: k141_349_25

2. Adenylate kinase (Inorganic triphosphate)
   AMP + Inorganic triphosphate <-> ADP + Diphosphate  (cytosol)
   Genes: k141_349_25

3. NCAIR synthetase and NCAIR mutase
   5-amino-1-(5-phospho-D-ribosyl)imidazole + ATP + Bicarbonate -> 5-amino-1-(5-phospho-D-ribosyl)imidazole-4-carboxylate + ADP + H+ + Phosphate  (cytosol)
   Genes: k141_393_85

4. ATP pyridoxal 5'-phosphotransferase
   ATP + Pyridoxamine -> ADP + Pyridoxamine 5'-phosphate + H+  (cytosol)
   Genes: k141_268_95

5. DTTP cytidine 5'-phosphotransferase
   Cytidine + DTTP <-> CMP + DTDP + H+  (cytosol)
   Genes: k141_102_24

6. CMP deaminase, EC 3.5.4.12
   CMP + H2O + H+ -> Ammonium + UMP  (cytosol)
   Genes: k141_128_39

7. CTP synthase  NH3, EC 6.3.4.2
   ATP + Ammonium + UTP -> ADP + CTP + 2 H+ + Phosphate  (cytosol)
   Genes: k141_122_29

8. Cytidine kinase (ATP)
   ATP + Cytidine -> ADP + CMP + H+  (cytosol)
   Genes: k141_102_24

9. Cytidine kinase (GTP)
   Cytidine + GTP -> CMP + GDP + H+  (cytosol)
   Genes: k141_102_24

10. Cytidylate kinase (dCMP,dGTP)
   Cytidine + DGTP <-> CMP + DGDP + H+  (cytosol)
   Genes: k141_102_24

11. DATP cytidine 5'-phosphotransferase
   Cytidine + DATP -> CMP + DADP + H+  (cytosol)
   Genes: k141_102_24

12. DATP uridine 5'-phosphotransferase
   DATP + Uridine -> DADP + UMP + H+  (cytosol)
   Genes: k141_102_24

13. DCTP cytidine 5'-phosphotransferase
   Cytidine + DCTP -> CMP + DCDP + H+  (cytosol)
   Genes: k141_102_24

14. DGTP uridine 5'-phosphotransferase
   DGTP + Uridine -> DGDP + UMP + H+  (cytosol)
   Genes: k141_102_24

15. Dihydoorotic acid dehydrogenase NAD
   (S)-Dihydroorotate + NAD+ -> H+ + NADH + Orotate  (cytosol)
   Genes: k141_268_48

16. Deoxyribokinase
   ATP + Deoxyribose -> 2-Deoxy-D-ribose 5-phosphate + ADP + H+  (cytosol)
   Genes: k141_37_57

17. DTTP uridine 5'-phosphotransferase
   DTTP + Uridine -> DTDP + UMP + H+  (cytosol)
   Genes: k141_102_24

18. DUTP cytidine 5'-phosphotransferase
   Cytidine + DUTP -> CMP + DUDP + H+  (cytosol)
   Genes: k141_102_24

19. DUTP uridine 5'-phosphotransferase
   DUTP + Uridine -> DUDP + UMP + H+  (cytosol)
   Genes: k141_102_24

20. Glutamyl-tRNA synthetase
   ATP + L-Glutamate + TRNA (Glu) -> AMP + L-Glutamyl-tRNA(Glu) + Diphosphate  (cytosol)
   Genes: k141_293_163

21. 5-Methylcytosine aminohydrolase, EC 3.5.4.1
   5-Methylcytosine + H2O + H+ -> Ammonium + Thymine  (cytosol)
   Genes: k141_370_6

22. Thymidine kinase (ATP:thymidine)
   ATP + Thymidine -> ADP + DTMP + H+  (cytosol)
   Genes: k141_102_90

23. UTP cytidine 5'-phosphotransferase
   Cytidine + UTP -> CMP + UDP + H+  (cytosol)
   Genes: k141_102_24

24. DCTP uridine 5'-phosphotransferase
   DCTP + Uridine -> DCDP + UMP + H+  (cytosol)
   Genes: k141_102_24

25. UTP uridine 5'-phosphotransferase
   Uridine + UTP -> UDP + UMP + H+  (cytosol)
   Genes: k141_102_24

26. Uridine kinase (ATP:Uridine)
   ATP + Uridine -> ADP + UMP + H+  (cytosol)
   Genes: k141_102_24

27. Uridine kinase (GTP:Uridine)
   GTP + Uridine -> GDP + UMP + H+  (cytosol)
   Genes: k141_102_24

28. Uridine kinase (ITP:Uridine)
   ITP + Uridine -> IDP + UMP + H+  (cytosol)
   Genes: k141_102_24

29. ITP cytidine 5'-phosphotransferase
   Cytidine + ITP -> CMP + IDP + H+  (cytosol)
   Genes: k141_368_189

30. Deoxyuridine kinase (ATP:Deoxyuridine)
   ATP + Deoxyuridine -> ADP + DUMP + H+  (cytosol)
   Genes: k141_102_90

31. 5'-nucleotidase (dUMP)
   DUMP + H2O -> Deoxyuridine + Phosphate  (cytosol)
   Genes: k141_102_90